cerevisiaeMod1aAccoa (notblank/Sacaromises-B-and-C): Methionine Metabolism
Organism: Saccharomyces cerevisiae S288C
16 reactions and 15 genes.
The model file names no subsystems; reactions are grouped by the subsystem or pathway that their identifiers have in BiGG, VMH, KEGG or MetaCyc, so a group may be only a fragment of its pathway.

1. Cystathione b lyase  peroxisomal (CYSTLp), EC 4.4.1.8
   L-Cystathionine + H2O -> L-Homocysteine + Ammonium + Pyruvate  (peroxisome/glyoxysome)
   Genes: STR3

2. Homoserine O trans acetylase (HSERTA), EC 2.3.1.31
   Acetyl-CoA + L-Homoserine <-> O Acetyl L homoserine + CoA  (cytosol)
   Genes: MET2

3. O acetylhomoserine  thiol  lyase (AHSERL), EC 2.5.1.49
   O Acetyl L homoserine + Methanethiol -> Acetate + H+ + L-Methionine  (cytosol)
   Genes: MET17

4. Methionine adenosyltransferase (METAT), EC 2.5.1.6
   ATP + H2O + L-Methionine -> S-Adenosyl-L-methionine + Phosphate + Diphosphate  (cytosol)
   Genes: SAM2 or SAM1

5. Diphthine synthase (DIPS), EC 2.1.1.98
   S-Adenosyl-L-methionine + 2 3 Carboxy 3 aminopropyl L histidine -> S-Adenosyl-L-homocysteine + 2 3 Carboxy 3 methylammonio propyl L histidine + H+  (cytosol)
   Genes: DPH5

6. Adenosylhomocysteinase (AHCi), EC 3.3.1.1
   S-Adenosyl-L-homocysteine + H2O -> Adenosine + L-Homocysteine  (cytosol)
   Genes: SAH1

7. Cystathionine beta synthase (CYSTS), EC 4.2.1.22
   L-Homocysteine + L-Serine -> L-Cystathionine + H2O  (cytosol)
   Genes: CYS4

8. Cystathionine g lyase (CYSTGL), EC 4.4.1.1
   L-Cystathionine + H2O -> 2-Oxobutanoate + L-Cysteine + Ammonium  (cytosol)
   Genes: CYS3

9. O succinylhomoserine lyase  elimination   reversible (SHSL4r), EC 2.5.1.48, 4.2.99.9, 4.3.1
   H2O + O-Succinyl-L-homoserine <-> 2-Oxobutanoate + H+ + Ammonium + Succinate  (cytosol)
   Genes: YML082W

10. Metb1 (rev) (METB1), EC 2.5.1.48
   O Acetyl L homoserine + L-Cysteine -> Acetate + L-Cystathionine + H+  (cytosol)
   Genes: STR2

11. Cystathionine b-lyase (CYSTL), EC 4.4.1.8
   L-Cystathionine + H2O -> L-Homocysteine + Ammonium + Pyruvate  (cytosol)
   Genes: IRC7

12. Homocysteine S-methyltransferase (HCYSMT), EC 2.1.1, 2.1.1.10
   S-Adenosyl-L-methionine + L-Homocysteine -> S-Adenosyl-L-homocysteine + H+ + L-Methionine  (cytosol)
   Genes: SAM4 or MHT1

13. Methionine synthase (METS), EC 2.1.1.13
   5-Methyltetrahydrofolate + L-Homocysteine -> H+ + L-Methionine + 5,6,7,8-Tetrahydrofolate  (cytosol)
   Genes: MET6

14. 5 methyltetrahydropteroyltriglutamate homocysteine S methyltransferase (MHPGLUT), EC 2.1.1.14
   L-Homocysteine + 5 Methyltetrahydropteroyltri L glutamate -> Tetrahydropteroyltri L glutamate + L-Methionine  (cytosol)
   Genes: MET6

15. O-succinylhomoserine lyase (L-cysteine) (SHSL1), EC 2.5.1.48
   L-Cysteine + O-Succinyl-L-homoserine -> L-Cystathionine + H+ + Succinate  (cytosol)

16. O acetylhomoserine  thiol  lyase (AHSERL2), EC 2.5.1.49
   O Acetyl L homoserine + Hydrogen sulfide -> Acetate + H+ + L-Homocysteine  (cytosol)
   Genes: MET17